One subsystem of iBWG_1329 (pascalaldo/bigg_models_data), a genome-scale metabolic model of an organism or community that the file does not name: 25 reactions and 22 genes.
The model file names no subsystems; reactions are grouped by the subsystem or pathway that their identifiers have in BiGG, VMH, KEGG or MetaCyc, so a group may be only a fragment of its pathway.

reaction | equation | compartment | EC | gene rule | PMID
adenosine transport in via proton symport, reversible (periplasm) | Adenosine [periplasm] + H+ [periplasm] <=> Adenosine [cytosol] + H+ [cytosol] | several | - | BWG_2167 | -
D-lactate transport via diffusion (extracellular to periplasm) | D-Lactate [extracellular space] <=> D-Lactate [periplasm] | several | - | BWG_0223 or BWG_0781 or BWG_1205 or BWG_1989 | -
D-lactate transport via proton symport (periplasm) | H+ [periplasm] + D-Lactate [periplasm] <=> H+ [cytosol] + D-Lactate [cytosol] | several | - | BWG_2693 | -
DsbA protein reoxidation reaction (aerobic) | periplasmic protein disulfide isomerase I (reduced) [periplasm] + Ubiquinone-8 [cytosol] => periplasmic protein disulfide isomerase I (oxidized) [periplasm] + Ubiquinol-8 [cytosol] | several | - | BWG_3531 and BWG_1010 | -
DsbA protein reoxidation reaction (anaerobic) | periplasmic protein disulfide isomerase I (reduced) [periplasm] + Menaquinone 8 [cytosol] => periplasmic protein disulfide isomerase I (oxidized) [periplasm] + Menaquinol 8 [cytosol] | several | - | BWG_3531 and BWG_1010 | -
D-glucose transport via diffusion (extracellular to periplasm) irreversible | D-Glucose [extracellular space] => D-Glucose [periplasm] | several | - | BWG_3750 | -
inosine transport in via proton symport, reversible (periplasm) | H+ [periplasm] + Inosine [periplasm] <=> H+ [cytosol] + Inosine [cytosol] | several | - | BWG_2167 | -
L-lactate transport via diffusion (extracellular to periplasm) | L-Lactate [extracellular space] <=> L-Lactate [periplasm] | several | - | BWG_0781 or BWG_1205 or BWG_1989 or BWG_0223 | -
L-lactate reversible transport via proton symport (periplasm) | H+ [periplasm] + L-Lactate [periplasm] <=> H+ [cytosol] + L-Lactate [cytosol] | several | - | BWG_2693 | -
Enterobactin secretion | Enterochelin [periplasm] + H+ [periplasm] => Enterochelin [extracellular space] + H+ [cytosol] | several | - | BWG_2748 | -
Octadecenoate transport via proton symport | H+ [periplasm] + octadecenoate (n-C18:1) [periplasm] => H+ [cytosol] + octadecenoate (n-C18:1) [cytosol] | several | - | BWG_2118 | -
betaine (glycine betaine) transport in/out via proton symport | Glycine betaine [periplasm] + H+ [periplasm] <=> Glycine betaine [cytosol] + H+ [cytosol] | several | - | BWG_3824 | -
Hexadecanoate transport via proton symport | H+ [periplasm] + Hexadecanoate (n-C16:0) [periplasm] => H+ [cytosol] + Hexadecanoate (n-C16:0) [cytosol] | several | - | BWG_2116 | -
1-deoxy-d-xyluose transport | 1-deoxy-D-xylulose [extracellular space] <=> 1-deoxy-D-xylulose [periplasm] | several | - | BWG_0223 or BWG_1205 or BWG_1989 | -
Chitobiose transport via PTS | Chitobiose [periplasm] + Phosphoenolpyruvate [cytosol] => chitobiose-6-phosphate [cytosol] + Pyruvate [cytosol] | several | - | BWG_1549 and BWG_1551 and BWG_1550 and BWG_2177 and BWG_2178 | - Closed in the default model.
Nicotinamide riboside transport | N-Ribosylnicotinamide [periplasm] => N-Ribosylnicotinamide [cytosol] | several | - | BWG_0603 | -
Octadecanoate transport via proton symport | H+ [periplasm] + octadecanoate (n-C18:0) [periplasm] => H+ [cytosol] + octadecanoate (n-C18:0) [cytosol] | several | - | BWG_2118 | -
L-gulonate transport | L-gulonate [extracellular space] <=> L-gulonate [periplasm] | several | - | BWG_0223 or BWG_1205 or BWG_1989 | -
Tetradecanoate transport via proton symport | H+ [periplasm] + tetradecanoate (n-C14:0) [periplasm] => H+ [cytosol] + tetradecanoate (n-C14:0) [cytosol] | several | - | BWG_2119 | -
Dodecanoate transport via proton symport | Dodecanoate (n-C12:0) [periplasm] + H+ [periplasm] => Dodecanoate (n-C12:0) [cytosol] + H+ [cytosol] | several | - | BWG_2119 | -
myo-inositol transport | H+ [periplasm] + myo-Inositol [periplasm] => H+ [cytosol] + myo-Inositol [cytosol] | several | - | - | -
tricarballylate transport into periplasm | tricarballylate [extracellular space] => tricarballylate [periplasm] | several | - | - | -
L-leucine transport in via sodium symport | L-Leucine [periplasm] + Sodium [periplasm] <=> L-Leucine [cytosol] + Sodium [cytosol] | several | - | BWG_0283 | -
4-hydroxy-L-threonine transport | 4-Hydroxy-L-threonine [extracellular space] <=> 4-Hydroxy-L-threonine [periplasm] | several | - | BWG_0223 or BWG_1205 or BWG_1989 | -
agmatine/putrescine antiporter (periplasm) | Agmatine [periplasm] + Putrescine [cytosol] <=> Agmatine [cytosol] + Putrescine [periplasm] | several | - | BWG_0447 | -

Subsystem: Transport